AGORA2 Helicobacter pylori B128: Glycine, serine, alanine, and threonine metabolism
Organism: Helicobacter pylori B128
11 reactions and 11 genes.
Reactions are grouped by the subsystem they have in other AGORA2 strains.

1. aspartate kinase, irreversible
   L-aspartate + ATP → 4-Phospho-L-aspartate + ADP  (cytoplasm)
   Genes: 544406.3.855.peg

2. aspartate-semialdehyde dehydrogenase, EC 1.2.1.11
   L-Aspartate 4-semialdehyde + NADP+ + phosphate ⇌ 4-Phospho-L-aspartate + H+ + NADPH  (cytoplasm)
   Genes: 544406.3.810_2.peg

3. homoserine dehydrogenase (NADH), EC 1.1.1.3
   L-homoserine + NAD+ ⇌ L-Aspartate 4-semialdehyde + H+ + NADH  (cytoplasm)
   Genes: 544406.3.1144.peg

4. homoserine dehydrogenase (NADPH), EC 1.1.1.3
   L-homoserine + NADP+ ⇌ L-Aspartate 4-semialdehyde + H+ + NADPH  (cytoplasm)
   Genes: 544406.3.1144.peg

5. homoserine kinase, EC 2.7.1.39
   ATP + L-homoserine → ADP + H+ + O-phosphonato-L-homoserine(2-)  (cytoplasm)
   Genes: 544406.3.192_6.peg or 544406.3.193_6.peg

6. Threonine Synthase, EC 4.2.3.1
   H2O + O-phosphonato-L-homoserine(2-) → phosphate + L-threonine  (cytoplasm)
   Genes: 544406.3.1512.peg

7. L-threonine deaminse reversible
   L-threonine ⇌ 2-Oxobutanoate + Ammonium  (cytoplasm)

8. 3-Phospho-D-glycerateNAD+ 2-oxidoreductase, EC 1.1.1.95
   3-Phospho-D-glycerate + NAD+ ⇌ 3-phosphonatooxypyruvate(3-) + H+ + NADH  (cytoplasm)
   Genes: 544406.3.1514.peg or 544406.3.889.peg

9. Phosphoserine Transaminase, EC 2.6.1.52
   3-phosphonatooxypyruvate(3-) + L-glutamate → 2-Oxoglutarate + O-Phospho-L-serine  (cytoplasm)
   Genes: 544406.3.748_2.peg

10. Phosphoserine Phosphatase (L-Serine), EC 3.1.3.3
   H2O + O-Phospho-L-serine → phosphate + L-serine  (cytoplasm)
   Genes: 544406.3.1129_4.peg

11. Glycine Hydroxymethyltransferase, Reversible, EC 2.1.2.1
   L-serine + 5,6,7,8-Tetrahydrofolate ⇌ Glycine + H2O + 5,10-Methylenetetrahydrofolate  (cytoplasm)
   Genes: 544406.3.546.peg

Genes: 544406.3.810_2.peg, 544406.3.855.peg, 544406.3.546.peg, 544406.3.1144.peg, 544406.3.192_6.peg, 544406.3.193_6.peg, 544406.3.1514.peg, 544406.3.889.peg, 544406.3.748_2.peg, 544406.3.1129_4.peg, 544406.3.1512.peg